bin_003 (David-Lee86/min-com-choc): adenosylcobalamin salvage from cobalamin
Organism: an organism or community that the file does not name
5 reactions.

1. RXN-19341
   2 cob(I)alamin + an [oxidized flavoprotein] + 2 H+ => 2 cob(II)alamin + a [reduced flavoprotein]  (cytosol)

2. RXN-19340
   cob(II)alamin + a => cob(II)alamin-[corrinoid adenosyltranferase]  (cytosol)

3. RXN-19334
   2 cob(II)alamin-[corrinoid adenosyltranferase] + a [reduced flavoprotein] => 2 cob(I)alamin-[corrinoid adenosyltranferase] + an [oxidized flavoprotein] + 2 H+  (cytosol)

4. ATP:cob(I)alamin Co-beta-adenosyltransferase
   cob(I)alamin-[corrinoid adenosyltranferase] + ATP => adenosylcob(III)alamin-[corrinoid adenosyltranferase] + triphosphate  (cytosol)

5. RXN-19366
   adenosylcob(III)alamin-[corrinoid adenosyltranferase] => adenosylcobalamin + a  (cytosol)